molybdenum cofactor biosynthesis in Methylocystis bryophila
Subsystem of mbry_add_from_modelseed_4.xml_model (xinlia/BuildGEM), a genome-scale metabolic model of Methylocystis bryophila. It holds 3 reactions.
The model file names no subsystems; reactions are grouped by the subsystem or pathway that their identifiers have in BiGG, VMH, KEGG or MetaCyc, so a group may be only a fragment of its pathway.

reaction | equation | compartment | EC | gene rule | PMID
ATP phosphohydrolase (molybdate-importing) | Molybdate [extracellular space] + H2O [cytosol] + ATP [cytosol] => ADP [cytosol] + Phosphate [cytosol] + H+ [cytosol] + Molybdate [cytosol] | several | 3.6.3.29 | - | -
adenylyl-molybdopterin:molybdate molybdate transferase (AMP-forming) | Molybdate + H+ + 5'-O-{[({[(5aR,8R,9aR)-2-amino-4-oxo-6-sulfanyl-7-sulfido-3,5,5a,8,9a,10-hexahydro-4H-pyrano[3,2-g]pteridin-8-yl]methoxy}phosphinato)oxy]phosphinato}adenosine => Mo-molybdopterin + H2O + AMP | cytosol | 2.10.1.1 | - | -
ATP:molybdopterin adenylyltransferase | ATP + Molybdopterin => 5'-O-{[({[(5aR,8R,9aR)-2-amino-4-oxo-6-sulfanyl-7-sulfido-3,5,5a,8,9a,10-hexahydro-4H-pyrano[3,2-g]pteridin-8-yl]methoxy}phosphinato)oxy]phosphinato}adenosine + PPi | cytosol | 2.7.7.75 | - | -